NAD salvage pathway II (PNC IV cycle) in an organism or community that the file does not name
Subsystem of GCA_030284685.1 (dienerlab/2026_strain_course), a genome-scale metabolic model of an organism or community that the file does not name. It holds 6 reactions and 4 genes.

- H2O + NAD => 2 H+ + AMP + Nicotinamide ribonucleotide in the cytosol. NAD+ phosphohydrolase (EC 3.6.1.23, 3.6.1.9), encoded by JASUZV010000010_1_54.
- ATP + Nicotinamide ribonucleotide <=> PPi + NAD in the cytosol. ATP:nicotinamide-nucleotide adenylyltransferase (EC 2.7.7.18), encoded by JASUZV010000013_1_27.
- H2O + Nicotinamide ribonucleotide => NH3 + Nicotinate ribonucleotide in the cytosol. Nicotinamide-D-ribonucleotide amidohydrolase (EC 3.5.1.42), encoded by JASUZV010000017_1_35.
- ATP + Nicotinate ribonucleotide <=> PPi + Deamido-NAD in the cytosol. ATP:nicotinamide-nucleotide adenylyltransferase (EC 2.7.7.18), encoded by JASUZV010000013_1_27.
- ATP + NH3 + Deamido-NAD => PPi + 2 H+ + NAD + AMP in the cytosol. deamido-NAD+:ammonia ligase (AMP-forming) (EC 6.3.1.5), encoded by JASUZV010000007_1_118.
- H2O + Deamido-NAD => 2 H+ + AMP + Nicotinate ribonucleotide in the cytosol. Deamino-NAD+ nucleotidohydrolase (EC 3.6.1.23, 3.6.1.9), encoded by JASUZV010000010_1_54.

Genes: JASUZV010000010_1_54, JASUZV010000013_1_27, JASUZV010000007_1_118, JASUZV010000017_1_35